1410621.0 (lanl/friendlyNets): Cysteine and methionine metabolism
Organism: Lachnospiraceae bacterium AD3010
14 reactions and 12 genes.
The model file names no subsystems; reactions are grouped by the subsystem or pathway that their identifiers have in BiGG, VMH, KEGG or MetaCyc, so a group may be only a fragment of its pathway.

1. acetyl-CoA:L-serine O-acetyltransferase, EC 2.3.1.30
   Acetyl-CoA + L-Serine -> CoA + O-Acetyl-L-serine  (cytosol)
   Genes: MCX4270524.1

2. O3-acetyl-L-serine:hydrogen-sulfide 2-amino-2-carboxyethyltransferase, EC 2.5.1.47, 2.5.1.65
   H2S + O-Acetyl-L-serine -> Acetate + L-Cysteine  (cytosol)
   Genes: MCX4267208.1

3. L-Cysteine:2-oxoglutarate aminotransferase, EC 2.6.1.1, 2.6.1.3
   2-Oxoglutarate + L-Cysteine <-> Mercaptopyruvate + L-Glutamate  (cytosol)
   Genes: MCX4269893.1 or MCX4268098.1 or MCX4267928.1

4. O-Succinyl-L-homoserine succinate-lyase (adding cysteine), EC 2.5.1.48, 4.2.99.9
   L-Cysteine + O-Succinyl-L-homoserine <-> (2R)-2-azaniumyl-4-{[(2R)-2-azaniumyl-2-carboxylatoethyl]sulfanyl}butanoate + Succinate + H+  (cytosol)
   Genes: MCX4270573.1 or MCX4269211.1

5. Methylthioadenosine methylthioribohydrolase, EC 3.2.2.16, 3.2.2.9
   5-Methylthioadenosine + H2O <-> Adenine + 5-Methylthio-D-ribose  (cytosol)
   Genes: MCX4267720.1 and MCX4267720.1

6. S-Adenosyl-L-homocysteine homocysteinylribohydrolase, EC 3.2.2.9
   S-Adenosyl-homocysteine + H2O <-> Adenine + S-Ribosylhomocysteine  (cytosol)
   Genes: MCX4267720.1

7. S-Adenosyl-L-homocysteine hydrolase, EC 3.3.1.1
   H2O + S-Adenosyl-homocysteine <-> Homocysteine + Adenosine  (cytosol)
   Genes: MCX4269980.1

8. 5-Methyltetrahydrofolate:L-homocysteine S-methyltransferase, EC 2.1.1.13
   Homocysteine + 5-Methyltetrahydrofolate <-> L-Methionine + Tetrahydrofolate  (cytosol)
   Genes: MCX4269846.1

9. ATP:L-methionine S-adenosyltransferase, EC 2.5.1.6
   L-Methionine + H2O + ATP -> S-Adenosyl-L-methionine + Phosphate + PPi + H+  (cytosol)
   Genes: MCX4267941.1

10. Succinyl-CoA:L-homoserine O-succinyltransferase, EC 2.3.1.46
   Succinyl-CoA + L-Homoserine -> CoA + O-Succinyl-L-homoserine  (cytosol)
   Genes: MCX4268781.1

11. O4-succinyl-L-homoserine:hydrogen sulfide S-(3-amino-3-carboxypropyl)transferase, EC 2.5.1.-, 2.5.1.48
   O-Succinyl-L-homoserine + H2S -> Succinate + Homocysteine  (cytosol)
   Genes: MCX4270573.1 or MCX4269211.1

12. Acetyl-CoA:L-homoserine O-acetyltransferase, EC 2.3.1.31
   Acetyl-CoA + L-Homoserine -> CoA + O-Acetyl-L-homoserine  (cytosol)

13. O-acetyl-L-homoserine acetate-lyase (L-homocysteine forming)
   O-Acetyl-L-homoserine + H2S2O3 + trdrd -> Acetate + H+ + Sulfite + Homocysteine + trdox  (cytosol)
   Genes: MCX4270573.1 or MCX4269211.1

14. O-acetyl-L-homoserine:hydrogen sulfide S-(3-amino-3-carboxypropyl)transferase, EC 2.5.1.49, 4.2.99.10
   H2S + O-Acetyl-L-homoserine -> Acetate + Homocysteine  (cytosol)
   Genes: MCX4270573.1 or MCX4269211.1

Genes: MCX4270524.1, MCX4267720.1, MCX4267208.1, MCX4270573.1, MCX4269211.1, MCX4267941.1, MCX4269893.1, MCX4268098.1, MCX4267928.1, MCX4269846.1, MCX4269980.1, MCX4268781.1